# Biosynthesis of cofactors - Myxococcus virescens
KEGG pathway mvh01240
Organism: Myxococcus virescens (Prokaryotes > Bacteria > Myxococcota > Myxococcus)
Genes are placed on KEGG's reference pathway by orthology. The organism may not use every step.
Only part of this genome's gene assignments is listed here.
Class: Pathway map

[Lipoic acid biosynthesis, plants and bacteria, octanoyl-ACP => dihydrolipoyl-E2/H (module M00881, complete in this genome)]
Step 1: Octanoyl-[acp] => [Lipoyl-carrier protein E2]-N6-octanoyl-L-lysine. Octanoyl-[acp] + Lipoyl-carrier protein E2 <=> [Lipoyl-carrier protein E2]-N6-octanoyl-L-lysine + Acyl-carrier protein (R12427, EC 2.3.1.181). Catalysed by lipoyl(octanoyl) transferase: lipB (ACN6A1_15490).
Step 2: [Lipoyl-carrier protein E2]-N6-octanoyl-L-lysine => Enzyme N6-(dihydrolipoyl)lysine. [Lipoyl-carrier protein E2]-N6-octanoyl-L-lysine + [Fe-S] cluster scaffold protein carrying a [4Fe-4S]2+ cluster + 2 S-Adenosyl-L-methionine + 2 Reduced [2Fe-2S] ferredoxin + 8 H+ <=> Enzyme N6-(dihydrolipoyl)lysine + [Fe-S] cluster scaffold protein + 2 Hydrogen sulfide + 4 Fe2+ + 2 L-Methionine + 2 5'-Deoxyadenosine + 2 Oxidized [2Fe-2S] ferredoxin (R12423, EC 2.8.1.8). Catalysed by lipoyl synthase: lipA (ACN6A1_15475).
Step 3: From the substrate of step 1: Octanoyl-[acp] => [Glycine cleavage system H]-N6-octanoyl-L-lysine. Octanoyl-[acp] + Glycine cleavage system H <=> [Glycine cleavage system H]-N6-octanoyl-L-lysine + Acyl-carrier protein (R12428, EC 2.3.1.181). Catalysed by lipoyl(octanoyl) transferase: lipB.
Step 4: [Glycine cleavage system H]-N6-octanoyl-L-lysine => Dihydrolipoylprotein. [Glycine cleavage system H]-N6-octanoyl-L-lysine + [Fe-S] cluster scaffold protein carrying a [4Fe-4S]2+ cluster + 2 S-Adenosyl-L-methionine + 2 Reduced [2Fe-2S] ferredoxin + 8 H+ <=> Dihydrolipoylprotein + [Fe-S] cluster scaffold protein + 2 Hydrogen sulfide + 4 Fe2+ + 2 L-Methionine + 2 5'-Deoxyadenosine + 2 Oxidized [2Fe-2S] ferredoxin (R12424, EC 2.8.1.8). Catalysed by lipoyl synthase: lipA.

[Adenine ribonucleotide biosynthesis, IMP => ADP,ATP (module M00049, complete in this genome)]
Step 1: IMP => N6-(1,2-Dicarboxyethyl)-AMP. Reaction R01135.
Step 2: N6-(1,2-Dicarboxyethyl)-AMP => AMP. N6-(1,2-Dicarboxyethyl)-AMP <=> Fumarate + AMP (R01083, EC 4.3.2.2). Catalysed by adenylosuccinate lyase: purB (ACN6A1_25795).
Step 3: AMP => ADP. Reaction R00127 or R00333.
Step 4: ADP => ATP. ATP + NDP <=> ADP + Nucleoside triphosphate (R00331, EC 2.7.4.6). Catalysed by nucleoside-diphosphate kinase: ndk (ACN6A1_18705).

[Heme biosynthesis, plants and bacteria, glutamate => heme (module M00121, partly present)]
Step 1: L-Glutamate => L-Glutamyl-tRNA(Glu). tRNA(Glu) + L-Glutamate + ATP <=> L-Glutamyl-tRNA(Glu) + Diphosphate + AMP (R05578, EC 6.1.1.17). Catalysed by glutamyl-tRNA synthetase: gltX (ACN6A1_23040), gluQRS (ACN6A1_30520).
Step 2: L-Glutamyl-tRNA(Glu) => (S)-4-Amino-5-oxopentanoate. L-Glutamyl-tRNA(Glu) + NADPH + H+ <=> (S)-4-Amino-5-oxopentanoate + tRNA(Glu) + NADP+ (R04109, EC 1.2.1.70). Catalysed by glutamyl-tRNA reductase: hemA (ACN6A1_23150).
Step 3: (S)-4-Amino-5-oxopentanoate => 5-Aminolevulinate. Reaction R02272.
Step 4: 5-Aminolevulinate => Porphobilinogen. 2 5-Aminolevulinate <=> Porphobilinogen + 2 H2O (R00036, EC 4.2.1.24). Catalysed by porphobilinogen synthase: hemB (ACN6A1_16095).
Step 5: Porphobilinogen => Hydroxymethylbilane. 4 Porphobilinogen + H2O <=> Hydroxymethylbilane + 4 Ammonia (R00084, EC 2.5.1.61). Catalysed by hydroxymethylbilane synthase: hemC (ACN6A1_23145).
Step 6: Hydroxymethylbilane => Uroporphyrinogen III. Reaction R03165.
Step 7: Uroporphyrinogen III => Coproporphyrinogen III. Uroporphyrinogen III <=> Coproporphyrinogen III + 4 CO2 (R03197, EC 4.1.1.37). Catalysed by uroporphyrinogen decarboxylase: hemE (ACN6A1_09850).
Step 8: Coproporphyrinogen III => Protoporphyrinogen IX. Coproporphyrinogen III + Oxygen <=> Protoporphyrinogen IX + 2 CO2 + 2 H2O (R03220, EC 1.3.3.3). Catalysed by coproporphyrinogen III oxidase: hemF (ACN6A1_02865).
Step 9: Protoporphyrinogen IX => Protoporphyrin. Protoporphyrinogen IX + 3 Oxygen <=> Protoporphyrin + 3 Hydrogen peroxide (R03222, EC 1.3.3.4). Catalysed by protoporphyrinogen/coproporphyrinogen III oxidase: hemG (ACN6A1_30465).
Step 10: Protoporphyrin => Heme. Protoporphyrin + Fe2+ <=> Heme + 2 H+ (R00310, EC 4.98.1.1). Catalysed by protoporphyrin/coproporphyrin ferrochelatase: hemH (ACN6A1_29225).

[Heme biosynthesis, bacteria, glutamyl-tRNA => coproporphyrin III => heme (module M00926, partly present)]
Step 1: L-Glutamyl-tRNA(Glu) => (S)-4-Amino-5-oxopentanoate. Reaction R04109 (hemA), as in step 2 of module M00121.
Step 2: (S)-4-Amino-5-oxopentanoate => 5-Aminolevulinate. Reaction R02272.
Step 3: 5-Aminolevulinate => Porphobilinogen. Reaction R00036 (hemB), as in step 4 of module M00121.
Step 4: Porphobilinogen => Hydroxymethylbilane. Reaction R00084 (hemC), as in step 5 of module M00121.
Step 5: Hydroxymethylbilane => Uroporphyrinogen III. Reaction R03165.
Step 6: Uroporphyrinogen III => Coproporphyrinogen III. Reaction R03197 (hemE), as in step 7 of module M00121.
Step 7: Coproporphyrinogen III => Coproporphyrin III. Coproporphyrinogen III + 3 Oxygen <=> Coproporphyrin III + 3 Hydrogen peroxide (R04178, EC 1.3.3.15). Catalysed by protoporphyrinogen/coproporphyrinogen III oxidase: hemG.
Step 8: Coproporphyrin III => Fe-coproporphyrin III. Fe-coproporphyrin III + 2 H+ <=> Coproporphyrin III + Fe2+ (R11329, EC 4.99.1.9). Catalysed by protoporphyrin/coproporphyrin ferrochelatase: hemH.
Step 9: Fe-coproporphyrin III => Heme. Reaction R11522.

[NAD biosynthesis, tryptophan => quinolinate => NAD (module M00912, partly present)]
Step 1: L-Tryptophan => L-Formylkynurenine. L-Tryptophan + Oxygen <=> L-Formylkynurenine (R00678, EC 1.13.11.11). Catalysed by tryptophan 2,3-dioxygenase: ACN6A1_33085.
Step 2: L-Formylkynurenine => L-Kynurenine. Reaction R01959.
Step 3: L-Kynurenine => 3-Hydroxy-L-kynurenine. Reaction R01960.
Step 4: 3-Hydroxy-L-kynurenine => 3-Hydroxyanthranilate. 3-Hydroxy-L-kynurenine + H2O <=> 3-Hydroxyanthranilate + L-Alanine (R02668, EC 3.7.1.3). Catalysed by kynureninase: kynU (ACN6A1_32110).
Step 5: 3-Hydroxyanthranilate => 2-Amino-3-carboxymuconate semialdehyde. 3-Hydroxyanthranilate + Oxygen <=> 2-Amino-3-carboxymuconate semialdehyde (R02665, EC 1.13.11.6). Catalysed by 3-hydroxyanthranilate 3,4-dioxygenase: nbaC (ACN6A1_32100).
Step 6: 2-Amino-3-carboxymuconate semialdehyde => Quinolinate. Quinolinate + H2O <=> 2-Amino-3-carboxymuconate semialdehyde (R04293). Non-enzymatic.
Step 7: Quinolinate => Nicotinate D-ribonucleotide. Nicotinate D-ribonucleotide + Diphosphate + CO2 <=> Quinolinate + 5-Phospho-alpha-D-ribose 1-diphosphate (R03348, EC 2.4.2.19). Catalysed by nicotinate-nucleotide pyrophosphorylase (carboxylating): nadC (ACN6A1_14275).
Step 8: Nicotinate D-ribonucleotide => Deamino-NAD+. ATP + Nicotinate D-ribonucleotide <=> Diphosphate + Deamino-NAD+ (R03005, EC 2.7.7.18). Catalysed by nicotinate-nucleotide adenylyltransferase: nadD (ACN6A1_15635).
Step 9: Deamino-NAD+ => NAD+. ATP + Deamino-NAD+ + L-Glutamine + H2O <=> AMP + Diphosphate + NAD+ + L-Glutamate (R00257, EC 6.3.5.1). Catalysed by NAD+ synthase (glutamine-hydrolysing): nadE (ACN6A1_02395).

[Pyridoxal phosphate biosynthesis, erythrose-4P => pyridoxal-P (module M00124, partly present)]
Step 1: D-Erythrose 4-phosphate <=> 4-Phospho-D-erythronate. Reaction R01825.
Step 2: 4-Phospho-D-erythronate <=> 2-Oxo-3-hydroxy-4-phosphobutanoate. Reaction R04210.
Step 3: 2-Oxo-3-hydroxy-4-phosphobutanoate <=> O-Phospho-4-hydroxy-L-threonine. O-Phospho-4-hydroxy-L-threonine + 2-Oxoglutarate <=> 2-Oxo-3-hydroxy-4-phosphobutanoate + L-Glutamate (R05085, EC 2.6.1.52). Catalysed by phosphoserine aminotransferase: serC (ACN6A1_11970).
Step 4: O-Phospho-4-hydroxy-L-threonine => 2-Amino-3-oxo-4-phosphonooxybutyrate. O-Phospho-4-hydroxy-L-threonine + NAD+ <=> 2-Amino-3-oxo-4-phosphonooxybutyrate + NADH + H+ (R05681, EC 1.1.1.262). Catalysed by 4-hydroxythreonine-4-phosphate dehydrogenase: pdxA (ACN6A1_34325).
Step 5: 2-Amino-3-oxo-4-phosphonooxybutyrate => 3-Amino-2-oxopropyl phosphate. 2-Amino-3-oxo-4-phosphonooxybutyrate <=> 3-Amino-2-oxopropyl phosphate + CO2 (R07406, EC 1.1.1.262). Catalysed by 4-hydroxythreonine-4-phosphate dehydrogenase: pdxA.
Step 6: 3-Amino-2-oxopropyl phosphate => Pyridoxine phosphate. Reaction R05838.
Step 7: Pyridoxine phosphate => Pyridoxal phosphate. Pyridoxine phosphate + Oxygen <=> Hydrogen peroxide + Pyridoxal phosphate (R00278, EC 1.4.3.5). Catalysed by pyridoxamine 5'-phosphate oxidase: pdxH (ACN6A1_30455).

[Molybdenum cofactor biosynthesis, GTP => molybdenum cofactor (module M00880, partly present)]
Step 1: GTP => (8S)-3',8-Cyclo-7,8-dihydroguanosine 5'-triphosphate. GTP + S-Adenosyl-L-methionine + Reduced acceptor <=> (8S)-3',8-Cyclo-7,8-dihydroguanosine 5'-triphosphate + 5'-Deoxyadenosine + L-Methionine + Acceptor (R09394, EC 4.1.99.22). Catalysed by GTP 3',8-cyclase: moaA (ACN6A1_15400).
Step 2: (8S)-3',8-Cyclo-7,8-dihydroguanosine 5'-triphosphate => Precursor Z. (8S)-3',8-Cyclo-7,8-dihydroguanosine 5'-triphosphate + H2O <=> Precursor Z + Diphosphate (R11372, EC 4.6.1.17). Catalysed by cyclic pyranopterin monophosphate synthase: moaC (ACN6A1_26430).
Step 3: Precursor Z => Molybdopterin. Precursor Z + 2 Thiocarboxy-[sulfur-carrier protein] <=> Molybdopterin + 2 Sulfur-carrier protein (R09395, EC 2.8.1.12). Catalysed by MoaE-MoaD fusion protein: moaD (ACN6A1_23600).
Step 4: Molybdopterin => Adenylated molybdopterin. ATP + Molybdopterin <=> Diphosphate + Adenylated molybdopterin (R09726, EC 2.7.7.75). Catalysed by molybdopterin adenylyltransferase: ACN6A1_22630.
Step 5: Adenylated molybdopterin => Molybdoenzyme molybdenum cofactor. Reaction R09735.

[Pyrimidine ribonucleotide biosynthesis, UMP => UDP/UTP,CDP/CTP (module M00052, partly present)]
Step 1: UMP <=> UDP. ATP + UMP <=> ADP + UDP (R00158, EC 2.7.4.22). Catalysed by uridylate kinase: pyrH (ACN6A1_10005).
Step 2: UDP <=> UTP. ATP + UDP <=> ADP + UTP (R00156, EC 2.7.4.6). Catalysed by nucleoside-diphosphate kinase: ndk.
Step 3: UTP => CTP. Reaction R00571 or R00573.
Step 4: CTP <=> CDP. ATP + CDP <=> ADP + CTP (R00570, EC 2.7.4.6). Catalysed by nucleoside-diphosphate kinase: ndk.

[C1-unit interconversion, prokaryotes (module M00140, partly present)]
Step 1: Tetrahydrofolate => 5,10-Methylenetetrahydrofolate. 5,10-Methylenetetrahydrofolate + Glycine + H2O <=> Tetrahydrofolate + L-Serine (R00945, EC 2.1.2.1). Catalysed by glycine hydroxymethyltransferase: glyA (ACN6A1_12760).
Step 2: 5,10-Methylenetetrahydrofolate <=> 5,10-Methenyltetrahydrofolate. 5,10-Methylenetetrahydrofolate + NADP+ <=> 5,10-Methenyltetrahydrofolate + NADPH (R01220, EC 1.5.1.5). Catalysed by methylenetetrahydrofolate dehydrogenase (NADP+) / methenyltetrahydrofolate cyclohydrolase: folD (ACN6A1_21255), folD (ACN6A1_25265).
Step 3: 5,10-Methenyltetrahydrofolate <=> 10-Formyltetrahydrofolate. 5,10-Methenyltetrahydrofolate + H2O <=> 10-Formyltetrahydrofolate + H+ (R01655, EC 3.5.4.9). Catalysed by methylenetetrahydrofolate dehydrogenase (NADP+) / methenyltetrahydrofolate cyclohydrolase: folD.
Step 4: 10-Formyltetrahydrofolate => Tetrahydrofolate. Reaction R00943.

[Pantothenate biosynthesis, valine/L-aspartate => pantothenate (module M00119, partly present)]
Step 1: L-Valine <=> 3-Methyl-2-oxobutanoic acid. Reaction R01214.
Step 2: 3-Methyl-2-oxobutanoic acid => 2-Dehydropantoate. 5,10-Methylenetetrahydrofolate + 3-Methyl-2-oxobutanoic acid + H2O <=> Tetrahydrofolate + 2-Dehydropantoate (R01226, EC 2.1.2.11). Catalysed by 3-methyl-2-oxobutanoate hydroxymethyltransferase: panB (ACN6A1_25915).
Step 3: 2-Dehydropantoate => (R)-Pantoate. Reaction R02472.
Step 4: New starting compound: L-Aspartate => beta-Alanine. L-Aspartate <=> beta-Alanine + CO2 (R00489, EC 4.1.1.11). Catalysed by aspartate 1-decarboxylase: panD (ACN6A1_02500).
Step 5: (R)-Pantoate + beta-Alanine => Pantothenate. ATP + (R)-Pantoate + beta-Alanine <=> AMP + Diphosphate + Pantothenate (R02473, EC 6.3.2.1). Catalysed by pantoate--beta-alanine ligase: panC (ACN6A1_25910).

[Biotin biosynthesis, pimeloyl-ACP/CoA => biotin (module M00123, partly present)]
Step 1: Pimeloyl-[acyl-carrier protein] => 8-Amino-7-oxononanoate. Reaction R10124.
Step 2: New starting compound: Pimeloyl-CoA => 8-Amino-7-oxononanoate. Reaction R03210.
Step 3: 8-Amino-7-oxononanoate => 7,8-Diaminononanoate. S-Adenosyl-L-methionine + 8-Amino-7-oxononanoate <=> S-Adenosyl-4-methylthio-2-oxobutanoate + 7,8-Diaminononanoate (R03231, EC 2.6.1.62). Catalysed by adenosylmethionine---8-amino-7-oxononanoate aminotransferase: bioA (ACN6A1_35025).
Step 4: 7,8-Diaminononanoate => Dethiobiotin. ATP + 7,8-Diaminononanoate + CO2 <=> ADP + Orthophosphate + Dethiobiotin (R03182, EC 6.3.3.3). Catalysed by dethiobiotin synthetase: bioD (ACN6A1_30580).
Step 5: Dethiobiotin => Biotin. Dethiobiotin + Sulfur donor + 2 S-Adenosyl-L-methionine + 2 e- + 2 H+ <=> Biotin + 2 L-Methionine + 2 5'-Deoxyadenosine (R01078, EC 2.8.1.6). Catalysed by biotin synthase: bioB (ACN6A1_30590).

[Further reactions]
* Uroporphyrinogen III => Precorrin 2. 2 S-Adenosyl-L-methionine + Uroporphyrinogen III <=> 2 S-Adenosyl-L-homocysteine + Precorrin 2 (R03194, EC 2.1.1.107). Catalysed by uroporphyrin-III C-methyltransferase: cobA (ACN6A1_24715).
* Isochorismate => 2-Succinyl-5-enolpyruvyl-6-hydroxy-3-cyclohexene-1-carboxylate. Isochorismate + 2-Oxoglutarate <=> 2-Succinyl-5-enolpyruvyl-6-hydroxy-3-cyclohexene-1-carboxylate + CO2 (R08165, EC 2.2.1.9). Catalysed by 2-succinyl-5-enolpyruvyl-6-hydroxy-3-cyclohexene-1-carboxylate synthase: menD (ACN6A1_18785).
* (1R,6R)-6-Hydroxy-2-succinylcyclohexa-2,4-diene-1-carboxylate => 2-Succinylbenzoate. 2-Succinylbenzoate + H2O <=> (1R,6R)-6-Hydroxy-2-succinylcyclohexa-2,4-diene-1-carboxylate (R04031, EC 4.2.1.113). Catalysed by o-succinylbenzoate synthase: menC (ACN6A1_18770).
* 2-Succinylbenzoate => 2-Succinylbenzoyl-CoA. ATP + 2-Succinylbenzoate + CoA <=> AMP + Diphosphate + 2-Succinylbenzoyl-CoA (R04030, EC 6.2.1.26). Catalysed by o-succinylbenzoate---CoA ligase: menE (ACN6A1_18765).
* Malonyl-[acp] methyl ester => 3-Ketoglutaryl-[acp] methyl ester. Malonyl-[acp] methyl ester + Malonyl-[acyl-carrier protein] <=> 3-Ketoglutaryl-[acp] methyl ester + CO2 + Acyl-carrier protein (R10115, EC 2.3.1.179, 2.3.1.41). Catalysed by 3-oxoacyl-[acyl-carrier-protein] synthase I: ACN6A1_27930; 3-oxoacyl-[acyl-carrier-protein] synthase II: fabF (ACN6A1_12750).
* Glutaryl-[acp] methyl ester => 3-Ketopimeloyl-[acp] methyl ester. Glutaryl-[acp] methyl ester + Malonyl-[acyl-carrier protein] <=> 3-Ketopimeloyl-[acp] methyl ester + CO2 + Acyl-carrier protein (R10119, EC 2.3.1.179, 2.3.1.41). Catalysed by 3-oxoacyl-[acyl-carrier-protein] synthase I: ACN6A1_27930; 3-oxoacyl-[acyl-carrier-protein] synthase II: fabF.
* GTP => 2,5-Diamino-6-(5-phospho-D-ribosylamino)pyrimidin-4(3H)-one. GTP + 4 H2O <=> Formate + 2,5-Diamino-6-(5-phospho-D-ribosylamino)pyrimidin-4(3H)-one + 2 Orthophosphate (R00425, EC 3.5.4.25). Catalysed by 3,4-dihydroxy 2-butanone 4-phosphate synthase / GTP cyclohydrolase II: ribA (ACN6A1_15500), ribB (ACN6A1_19365).
* 2,5-Diamino-6-(5-phospho-D-ribosylamino)pyrimidin-4(3H)-one => 5-Amino-6-(5'-phosphoribosylamino)uracil. 2,5-Diamino-6-(5-phospho-D-ribosylamino)pyrimidin-4(3H)-one + H2O <=> 5-Amino-6-(5'-phosphoribosylamino)uracil + Ammonia (R03459, EC 3.5.4.26). Catalysed by diaminohydroxyphosphoribosylaminopyrimidine deaminase / 5-amino-6-(5-phosphoribosylamino)uracil reductase: ribD (ACN6A1_12770).
* 5-Amino-6-(5'-phosphoribosylamino)uracil => 5-Amino-6-(5'-phospho-D-ribitylamino)uracil. 5-Amino-6-(5'-phospho-D-ribitylamino)uracil + NADP+ <=> 5-Amino-6-(5'-phosphoribosylamino)uracil + NADPH + H+ (R03458, EC 1.1.1.193). Catalysed by diaminohydroxyphosphoribosylaminopyrimidine deaminase / 5-amino-6-(5-phosphoribosylamino)uracil reductase: ribD.
* D-Ribulose 5-phosphate => L-3,4-Dihydroxybutan-2-one 4-phosphate. D-Ribulose 5-phosphate <=> L-3,4-Dihydroxybutan-2-one 4-phosphate + Formate (R07281, EC 4.1.99.12). Catalysed by 3,4-dihydroxy 2-butanone 4-phosphate synthase / GTP cyclohydrolase II: ribA, ribB.
* 5-Amino-6-(1-D-ribitylamino)uracil + L-3,4-Dihydroxybutan-2-one 4-phosphate => 6,7-Dimethyl-8-(D-ribityl)lumazine. 5-Amino-6-(1-D-ribitylamino)uracil + L-3,4-Dihydroxybutan-2-one 4-phosphate <=> 6,7-Dimethyl-8-(D-ribityl)lumazine + 2 H2O + Orthophosphate (R04457, EC 2.5.1.78). Catalysed by 6,7-dimethyl-8-ribityllumazine synthase: ribH (ACN6A1_12780).
* Aminoimidazole ribotide => 4-Amino-2-methyl-5-(phosphooxymethyl)pyrimidine. Aminoimidazole ribotide + S-Adenosyl-L-methionine <=> 4-Amino-2-methyl-5-(phosphooxymethyl)pyrimidine + 5'-Deoxyadenosine + L-Methionine + Formate + CO (R03472, EC 4.1.99.17). Catalysed by phosphomethylpyrimidine synthase: thiC (ACN6A1_15390).
* Thiamin monophosphate => Thiamin diphosphate. ATP + Thiamin monophosphate <=> ADP + Thiamin diphosphate (R00617, EC 2.7.4.16). Catalysed by thiamine-monophosphate kinase: thiL (ACN6A1_03175).
* N1-(5-Phospho-alpha-D-ribosyl)-5,6-dimethylbenzimidazole => alpha-Ribazole. N1-(5-Phospho-alpha-D-ribosyl)-5,6-dimethylbenzimidazole + H2O <=> alpha-Ribazole + Orthophosphate (R04594, EC 3.1.3.73). Catalysed by ribonuclease H / adenosylcobalamin/alpha-ribazole phosphatase: ACN6A1_08245.
* D-Fructose 6-phosphate => D-Mannose 6-phosphate. D-Mannose 6-phosphate <=> D-Fructose 6-phosphate (R00772, EC 5.3.1.8). Catalysed by mannose-6-phosphate isomerase: ACN6A1_18905.
* D-Mannose 1-phosphate => GDP-mannose. GTP + D-Mannose 1-phosphate <=> Diphosphate + GDP-mannose (R00885, EC 2.7.7.13). Catalysed by mannose-1-phosphate guanylyltransferase: ACN6A1_25965.
* 6-(Hydroxymethyl)-7,8-dihydropterin => Dihydropteroate. 6-(Hydroxymethyl)-7,8-dihydropterin + 4-Aminobenzoate <=> Dihydropteroate + H2O (R03066, EC 2.5.1.15). Catalysed by dihydropteroate synthase: folP (ACN6A1_14780).
* 6-Hydroxymethyl-7,8-dihydropterin diphosphate => Dihydropteroate. 6-Hydroxymethyl-7,8-dihydropterin diphosphate + 4-Aminobenzoate <=> Diphosphate + Dihydropteroate (R03067, EC 2.5.1.15). Catalysed by dihydropteroate synthase: folP.
* D-Glucose 1-phosphate => UDP-glucose. UTP + D-Glucose 1-phosphate <=> Diphosphate + UDP-glucose (R00289, EC 2.7.7.9). Catalysed by UTP--glucose-1-phosphate uridylyltransferase: galU (ACN6A1_29795).
* Pantetheine 4'-phosphate => Dephospho-CoA. ATP + Pantetheine 4'-phosphate <=> Diphosphate + Dephospho-CoA (R03035, EC 2.7.7.3). Catalysed by pantetheine-phosphate adenylyltransferase: coaD (ACN6A1_09925), coaD (ACN6A1_19485).
* L-Glutamine => Carbamoyl phosphate. 2 ATP + L-Glutamine + HCO3- + H2O <=> 2 ADP + Orthophosphate + L-Glutamate + Carbamoyl phosphate (R00575, EC 6.3.5.5). Catalysed by carbamoyl-phosphate synthase large subunit: carB (ACN6A1_19470); carbamoyl-phosphate synthase small subunit: carA (ACN6A1_18860).
* N-Carbamoyl-L-aspartate => (S)-Dihydroorotate. (S)-Dihydroorotate + H2O <=> N-Carbamoyl-L-aspartate (R01993, EC 3.5.2.3). Catalysed by dihydroorotase: ACN6A1_18865.
* Orotate + 5-Phospho-alpha-D-ribose 1-diphosphate => Orotidine 5'-phosphate. Orotidine 5'-phosphate + Diphosphate <=> Orotate + 5-Phospho-alpha-D-ribose 1-diphosphate (R01870, EC 2.4.2.10). Catalysed by orotate phosphoribosyltransferase: pyrE (ACN6A1_13470).
* Orotidine 5'-phosphate => UMP. Orotidine 5'-phosphate <=> UMP + CO2 (R00965, EC 4.1.1.23). Catalysed by orotidine-5'-phosphate decarboxylase: pyrF (ACN6A1_07340).
* Iminoaspartate => Quinolinate. Quinolinate + 2 H2O + Orthophosphate <=> Iminoaspartate + Glycerone phosphate (R04292, EC 2.5.1.72). Catalysed by quinolinate synthase: nadA (ACN6A1_23410).
* Pantothenate => D-4'-Phosphopantothenate. ATP + Pantothenate <=> ADP + D-4'-Phosphopantothenate (R03018, EC 2.7.1.33). Catalysed by type I pantothenate kinase: coaA (ACN6A1_24780).
* 3-Aminopropanal => beta-Alanine. 3-Aminopropanal + NAD+ + H2O <=> beta-Alanine + NADH + H+ (R00904, EC 1.2.1.3). Catalysed by aldehyde dehydrogenase (NAD+): ACN6A1_01715, ACN6A1_33585, ACN6A1_33590.
* 8-Amino-7-(carboxyamino)nonanoate => Dethiobiotin. 8-Amino-7-(carboxyamino)nonanoate + ATP <=> Dethiobiotin + ADP + Orthophosphate (R12934, EC 6.3.3.3). Catalysed by dethiobiotin synthetase: bioD.
* gamma-L-Glutamyl-L-cysteine => Glutathione. ATP + gamma-L-Glutamyl-L-cysteine + Glycine <=> ADP + Orthophosphate + Glutathione (R00497, EC 6.3.2.3). Catalysed by glutathione synthase: gshB (ACN6A1_36575).
* 7,8-Dihydroneopterin 3'-triphosphate => 7,8-Dihydroneopterin. 7,8-Dihydroneopterin 3'-triphosphate + 3 H2O <=> 7,8-Dihydroneopterin + 3 Orthophosphate (R04620, EC 3.1.3.1). Catalysed by alkaline phosphatase D: ACN6A1_29970.
* Heme => Heme O. Heme + H2O + trans,trans-Farnesyl diphosphate <=> Heme O + Diphosphate (R07411, EC 2.5.1.141). Catalysed by heme o synthase: cyoE (ACN6A1_10125).
* GTP => 7,8-Dihydroneopterin 3'-triphosphate. GTP + H2O <=> 7,8-Dihydroneopterin 3'-triphosphate + Formate (R00424, EC 3.5.4.16). Catalysed by GTP cyclohydrolase IA: folE (ACN6A1_21670).
* 7,8-Dihydroneopterin 3'-triphosphate => 6-Pyruvoyltetrahydropterin. 7,8-Dihydroneopterin 3'-triphosphate <=> 6-Pyruvoyltetrahydropterin + Triphosphate (R04286, EC 4.2.3.12). Catalysed by 6-pyruvoyltetrahydropterin/6-carboxytetrahydropterin synthase: queD (ACN6A1_02310).
* Enzyme N6-(dihydrolipoyl)lysine <=> Enzyme N6-(lipoyl)lysine. Enzyme N6-(dihydrolipoyl)lysine + NAD+ <=> Enzyme N6-(lipoyl)lysine + NADH + H+ (R07618, EC 1.8.1.4). Catalysed by dihydrolipoyl dehydrogenase: lpdA (ACN6A1_15470).
* L-Methionine => S-Adenosyl-L-methionine. Orthophosphate + Diphosphate + S-Adenosyl-L-methionine <=> ATP + L-Methionine + H2O (R00177, EC 2.5.1.6). Catalysed by S-adenosylmethionine synthetase: metK (ACN6A1_04035).

[Other genes on the map]
* folK (ACN6A1_07265): 2-amino-4-hydroxy-6-hydroxymethyldihydropteridine diphosphokinase [K00950; EC 2.7.6.3]

[Modules complete in this genome]
* Adenine ribonucleotide biosynthesis, IMP => ADP,ATP (M00049)
* Coenzyme A biosynthesis, pantothenate => CoA (M00120)
* Lipoic acid biosynthesis, plants and bacteria, octanoyl-ACP => dihydrolipoyl-E2/H (M00881)
